blankName (bioengtaltech/eciYali5-GEM): Transport, ER membrane
Organism: Yarrowia lipolytica CLIB122
108 reactions.

- H2O [cytoplasm] => H2O [endoplasmic reticulum membrane]. H2O transport, cytoplasm-ER membrane, no gene assigned.
- H2O [endoplasmic reticulum membrane] => H2O [cytoplasm]. H2O transport, cytoplasm-ER membrane (reversible), no gene assigned.
- carbon dioxide [cytoplasm] => carbon dioxide [endoplasmic reticulum membrane]. CO2 transport, cytoplasm-ER membrane, no gene assigned.
- carbon dioxide [endoplasmic reticulum membrane] => carbon dioxide [cytoplasm]. CO2 transport, cytoplasm-ER membrane (reversible), no gene assigned.
- coenzyme A [cytoplasm] => coenzyme A [endoplasmic reticulum membrane]. coenzyme A transport, cytoplasm-ER membrane, no gene assigned.
- coenzyme A [endoplasmic reticulum membrane] => coenzyme A [cytoplasm]. coenzyme A transport, cytoplasm-ER membrane (reversible), no gene assigned.
- NADPH [cytoplasm] => NADPH [endoplasmic reticulum membrane]. NADPH transport, cytoplasm-ER membrane, no gene assigned.
- NADPH [endoplasmic reticulum membrane] => NADPH [cytoplasm]. NADPH transport, cytoplasm-ER membrane (reversible), no gene assigned.
- oxygen [cytoplasm] => oxygen [endoplasmic reticulum membrane]. O2 transport, cytoplasm-ER membrane, no gene assigned.
- oxygen [endoplasmic reticulum membrane] => oxygen [cytoplasm]. O2 transport, cytoplasm-ER membrane (reversible), no gene assigned.
- NADH [cytoplasm] => NADH [endoplasmic reticulum membrane]. NADH transport, cytoplasm-ER membrane, no gene assigned.
- NADH [endoplasmic reticulum membrane] => NADH [cytoplasm]. NADH transport, cytoplasm-ER membrane (reversible), no gene assigned.
- NAD [cytoplasm] => NAD [endoplasmic reticulum membrane]. NAD transport, cytoplasm-ER membrane, no gene assigned.
- NAD [endoplasmic reticulum membrane] => NAD [cytoplasm]. NAD transport, cytoplasm-ER membrane (reversible), no gene assigned.
- diphosphate [cytoplasm] => diphosphate [endoplasmic reticulum membrane]. diphosphate transport, cytoplasm-ER membrane, no gene assigned.
- diphosphate [endoplasmic reticulum membrane] => diphosphate [cytoplasm]. diphosphate transport, cytoplasm-ER membrane (reversible), no gene assigned.
- phosphate [cytoplasm] => phosphate [endoplasmic reticulum membrane]. phosphate transport, cytoplasm-ER membrane, no gene assigned.
- phosphate [endoplasmic reticulum membrane] => phosphate [cytoplasm]. phosphate transport, cytoplasm-ER membrane (reversible), no gene assigned.
- CMP [cytoplasm] => CMP [endoplasmic reticulum membrane]. CMP transport, cytoplasm-ER membrane, no gene assigned.
- CMP [endoplasmic reticulum membrane] => CMP [cytoplasm]. CMP transport, cytoplasm-ER membrane (reversible), no gene assigned.
- ATP [cytoplasm] => ATP [endoplasmic reticulum membrane]. ATP transport, cytoplasm-ER membrane, no gene assigned.
- ATP [endoplasmic reticulum membrane] => ATP [cytoplasm]. ATP transport, cytoplasm-ER membrane (reversible), no gene assigned.
- AMP [cytoplasm] => AMP [endoplasmic reticulum membrane]. AMP transport, cytoplasm-ER membrane, no gene assigned.
- AMP [endoplasmic reticulum membrane] => AMP [cytoplasm]. AMP transport, cytoplasm-ER membrane (reversible), no gene assigned.
- laurate [cytoplasm] => laurate [endoplasmic reticulum membrane]. laurate transport, cytoplasm-ER membrane, no gene assigned.
- laurate [endoplasmic reticulum membrane] => laurate [cytoplasm]. laurate transport, cytoplasm-ER membrane (reversible), no gene assigned.
- myristate [cytoplasm] => myristate [endoplasmic reticulum membrane]. myristate transport, cytoplasm-ER membrane, no gene assigned.
- myristate [endoplasmic reticulum membrane] => myristate [cytoplasm]. myristate transport, cytoplasm-ER membrane (reversible), no gene assigned.
- palmitate [cytoplasm] => palmitate [endoplasmic reticulum membrane]. palmitate transport, cytoplasm-ER membrane, no gene assigned.
- palmitate [endoplasmic reticulum membrane] => palmitate [cytoplasm]. palmitate transport, cytoplasm-ER membrane (reversible), no gene assigned.
- palmitoleate [cytoplasm] => palmitoleate [endoplasmic reticulum membrane]. palmitoleate transport, cytoplasm-ER membrane, no gene assigned.
- palmitoleate [endoplasmic reticulum membrane] => palmitoleate [cytoplasm]. palmitoleate transport, cytoplasm-ER membrane (reversible), no gene assigned.
- stearate [cytoplasm] => stearate [endoplasmic reticulum membrane]. stearate transport, cytoplasm-ER membrane, no gene assigned.
- stearate [endoplasmic reticulum membrane] => stearate [cytoplasm]. stearate transport, cytoplasm-ER membrane (reversible), no gene assigned.
- oleate [cytoplasm] => oleate [endoplasmic reticulum membrane]. oleate transport, cytoplasm-ER membrane, no gene assigned.
- oleate [endoplasmic reticulum membrane] => oleate [cytoplasm]. oleate transport, cytoplasm-ER membrane (reversible), no gene assigned.
- malonyl-CoA [cytoplasm] => malonyl-CoA [endoplasmic reticulum membrane]. malonyl-CoA transport, cytoplasm-ER membrane, no gene assigned.
- malonyl-CoA [endoplasmic reticulum membrane] => malonyl-CoA [cytoplasm]. malonyl-CoA transport, cytoplasm-ER membrane (reversible), no gene assigned.
- lauroyl-CoA [cytoplasm] => lauroyl-CoA [endoplasmic reticulum membrane]. lauroyl-CoA transport, cytoplasm-ER membrane, no gene assigned.
- lauroyl-CoA [endoplasmic reticulum membrane] => lauroyl-CoA [cytoplasm]. lauroyl-CoA transport, cytoplasm-ER membrane (reversible), no gene assigned.
- myristoyl-CoA [cytoplasm] => myristoyl-CoA [endoplasmic reticulum membrane]. myristoyl-CoA transport, cytoplasm-ER membrane, no gene assigned.
- myristoyl-CoA [endoplasmic reticulum membrane] => myristoyl-CoA [cytoplasm]. myristoyl-CoA transport, cytoplasm-ER membrane (reversible), no gene assigned.
- palmitoyl-CoA [cytoplasm] => palmitoyl-CoA [endoplasmic reticulum membrane]. palmitoyl-CoA transport, cytoplasm-ER membrane, no gene assigned.
- palmitoyl-CoA [endoplasmic reticulum membrane] => palmitoyl-CoA [cytoplasm]. palmitoyl-CoA transport, cytoplasm-ER membrane (reversible), no gene assigned.
- palmitoleoyl-CoA [cytoplasm] => palmitoleoyl-CoA [endoplasmic reticulum membrane]. palmitoleoyl-CoA transport, cytoplasm-ER membrane, no gene assigned.
- palmitoleoyl-CoA [endoplasmic reticulum membrane] => palmitoleoyl-CoA [cytoplasm]. palmitoleoyl-CoA transport, cytoplasm-ER membrane (reversible), no gene assigned.
- stearoyl-CoA [cytoplasm] => stearoyl-CoA [endoplasmic reticulum membrane]. stearoyl-CoA transport, cytoplasm-ER membrane, no gene assigned.
- stearoyl-CoA [endoplasmic reticulum membrane] => stearoyl-CoA [cytoplasm]. stearoyl-CoA transport, cytoplasm-ER membrane (reversible), no gene assigned.
- oleoyl-CoA [cytoplasm] => oleoyl-CoA [endoplasmic reticulum membrane]. oleoyl-CoA transport, cytoplasm-ER membrane, no gene assigned.
- oleoyl-CoA [endoplasmic reticulum membrane] => oleoyl-CoA [cytoplasm]. oleoyl-CoA transport, cytoplasm-ER membrane (reversible), no gene assigned.
- icosanoyl-CoA [cytoplasm] => icosanoyl-CoA [endoplasmic reticulum membrane]. icosanoyl-CoA transport, cytoplasm-ER membrane, no gene assigned.
- icosanoyl-CoA [endoplasmic reticulum membrane] => icosanoyl-CoA [cytoplasm]. icosanoyl-CoA transport, cytoplasm-ER membrane (reversible), no gene assigned.
- docosanoyl-CoA [cytoplasm] => docosanoyl-CoA [endoplasmic reticulum membrane]. docosanoyl-CoA transport, cytoplasm-ER membrane, no gene assigned.
- docosanoyl-CoA [endoplasmic reticulum membrane] => docosanoyl-CoA [cytoplasm]. docosanoyl-CoA transport, cytoplasm-ER membrane (reversible), no gene assigned.
- tetracosanoyl-CoA [cytoplasm] => tetracosanoyl-CoA [endoplasmic reticulum membrane]. tetracosanoyl-CoA transport, cytoplasm-ER membrane, no gene assigned.
- tetracosanoyl-CoA [endoplasmic reticulum membrane] => tetracosanoyl-CoA [cytoplasm]. tetracosanoyl-CoA transport, cytoplasm-ER membrane (reversible), no gene assigned.
- hexacosanoyl-CoA [cytoplasm] => hexacosanoyl-CoA [endoplasmic reticulum membrane]. hexacosanoyl-CoA transport, cytoplasm-ER membrane, no gene assigned.
- hexacosanoyl-CoA [endoplasmic reticulum membrane] => hexacosanoyl-CoA [cytoplasm]. hexacosanoyl-CoA transport, cytoplasm-ER membrane (reversible), no gene assigned.
- H+_p+1 [cytoplasm] => H+_p+1 [endoplasmic reticulum membrane]. H+ transport, cytoplasm-ER membrane, no gene assigned.
- H+_p+1 [endoplasmic reticulum membrane] => H+_p+1 [cytoplasm]. H+ transport, cytoplasm-ER membrane (reversible), no gene assigned.
- NADP(+) [cytoplasm] => NADP(+) [endoplasmic reticulum membrane]. NADP(+) transport, cytoplasm-ER membrane, no gene assigned.
- NADP(+) [endoplasmic reticulum membrane] => NADP(+) [cytoplasm]. NADP(+) transport, cytoplasm-ER membrane (reversible), no gene assigned.
- glycerol 3-phosphate [cytoplasm] => glycerol 3-phosphate [endoplasmic reticulum membrane]. glycerol 3-phosphate transport, cytoplasm-ER membrane, no gene assigned.
- glycerol 3-phosphate [endoplasmic reticulum membrane] => glycerol 3-phosphate [cytoplasm]. glycerol 3-phosphate transport, cytoplasm-ER membrane (reversible), no gene assigned.
- dihydroxyacetone phosphate [cytoplasm] => dihydroxyacetone phosphate [endoplasmic reticulum membrane]. dihydroxyacetone phosphate transport, cytoplasm-ER membrane, no gene assigned.
- dihydroxyacetone phosphate [endoplasmic reticulum membrane] => dihydroxyacetone phosphate [cytoplasm]. dihydroxyacetone phosphate transport, cytoplasm-ER membrane (reversible), no gene assigned.
- CTP [cytoplasm] => CTP [endoplasmic reticulum membrane]. CTP transport, cytoplasm-ER membrane, no gene assigned.
- CTP [endoplasmic reticulum membrane] => CTP [cytoplasm]. CTP transport, cytoplasm-ER membrane (reversible), no gene assigned.
- CDP [cytoplasm] => CDP [endoplasmic reticulum membrane]. CDP transport, cytoplasm-ER membrane, no gene assigned.
- CDP [endoplasmic reticulum membrane] => CDP [cytoplasm]. CDP transport, cytoplasm-ER membrane (reversible), no gene assigned.
- CDP-ethanolamine [cytoplasm] => CDP-ethanolamine [endoplasmic reticulum membrane]. CDP-ethanolamine transport, cytoplasm-ER membrane, no gene assigned.
- CDP-ethanolamine [endoplasmic reticulum membrane] => CDP-ethanolamine [cytoplasm]. CDP-ethanolamine transport, cytoplasm-ER membrane (reversible), no gene assigned.
- CDP-choline [cytoplasm] => CDP-choline [endoplasmic reticulum membrane]. CDP-choline transport, cytoplasm-ER membrane, no gene assigned.
- CDP-choline [endoplasmic reticulum membrane] => CDP-choline [cytoplasm]. CDP-choline transport, cytoplasm-ER membrane (reversible), no gene assigned.
- L-serine [cytoplasm] => L-serine [endoplasmic reticulum membrane]. L-serine transport, cytoplasm-ER membrane, no gene assigned.
- L-serine [endoplasmic reticulum membrane] => L-serine [cytoplasm]. L-serine transport, cytoplasm-ER membrane (reversible), no gene assigned.
- myo-inositol [cytoplasm] => myo-inositol [endoplasmic reticulum membrane]. myo-inositol transport, cytoplasm-ER membrane, no gene assigned.
- myo-inositol [endoplasmic reticulum membrane] => myo-inositol [cytoplasm]. myo-inositol transport, cytoplasm-ER membrane (reversible), no gene assigned.
- S-adenosyl-L-methionine [cytoplasm] => S-adenosyl-L-methionine [endoplasmic reticulum membrane]. S-adenosyl-L-methionine transport, cytoplasm-ER membrane, no gene assigned.
- S-adenosyl-L-methionine [endoplasmic reticulum membrane] => S-adenosyl-L-methionine [cytoplasm]. S-adenosyl-L-methionine transport, cytoplasm-ER membrane (reversible), no gene assigned.
- S-adenosyl-L-homocysteine [cytoplasm] => S-adenosyl-L-homocysteine [endoplasmic reticulum membrane]. S-adenosyl-L-homocysteine transport, cytoplasm-ER membrane, no gene assigned.
- S-adenosyl-L-homocysteine [endoplasmic reticulum membrane] => S-adenosyl-L-homocysteine [cytoplasm]. S-adenosyl-L-homocysteine transport, cytoplasm-ER membrane (reversible), no gene assigned.
- episterol [cytoplasm] => episterol [endoplasmic reticulum membrane]. episterol transport, cytoplasm-ER membrane, no gene assigned.
- episterol [endoplasmic reticulum membrane] => episterol [cytoplasm]. episterol transport, cytoplasm-ER membrane (reversible), no gene assigned.
- fecosterol [cytoplasm] => fecosterol [endoplasmic reticulum membrane]. fecosterol transport, cytoplasm-ER membrane, no gene assigned.
- fecosterol [endoplasmic reticulum membrane] => fecosterol [cytoplasm]. fecosterol transport, cytoplasm-ER membrane (reversible), no gene assigned.
- lanosterol [cytoplasm] => lanosterol [endoplasmic reticulum membrane]. lanosterol transport, cytoplasm-ER membrane, no gene assigned.
- lanosterol [endoplasmic reticulum membrane] => lanosterol [cytoplasm]. lanosterol transport, cytoplasm-ER membrane (reversible), no gene assigned.
- ergosterol [cytoplasm] => ergosterol [endoplasmic reticulum membrane]. ergosterol transport, cytoplasm-ER membrane, no gene assigned.
- ergosterol [endoplasmic reticulum membrane] => ergosterol [cytoplasm]. ergosterol transport, cytoplasm-ER membrane (reversible), no gene assigned.
- zymosterol [cytoplasm] => zymosterol [endoplasmic reticulum membrane]. zymosterol transport, cytoplasm-ER membrane, no gene assigned.
- zymosterol [endoplasmic reticulum membrane] => zymosterol [cytoplasm]. zymosterol transport, cytoplasm-ER membrane (reversible), no gene assigned.
- diglyceride [cytoplasm] => diglyceride [endoplasmic reticulum membrane]. diglyceride transport, cytoplasm-ER membrane, no gene assigned.
- diglyceride [endoplasmic reticulum membrane] => diglyceride [cytoplasm]. diglyceride transport, cytoplasm-ER membrane (reversible), no gene assigned.
- 1-phosphatidyl-1D-myo-inositol [cytoplasm] => 1-phosphatidyl-1D-myo-inositol [endoplasmic reticulum membrane]. 1-phosphatidyl-1D-myo-inositol transport, cytoplasm-ER membrane, no gene assigned.
- 1-phosphatidyl-1D-myo-inositol [endoplasmic reticulum membrane] => 1-phosphatidyl-1D-myo-inositol [cytoplasm]. 1-phosphatidyl-1D-myo-inositol transport, cytoplasm-ER membrane (reversible), no gene assigned.
- sn-glycero-3-phosphocholine [endoplasmic reticulum membrane] => sn-glycero-3-phosphocholine [cytoplasm]. sn-glycero-3-phosphocholine transport, ER membrane-cytoplasm, no gene assigned.
- sn-glycero-3-phosphocholine [cytoplasm] => sn-glycero-3-phosphocholine [endoplasmic reticulum membrane]. sn-glycero-3-phosphocholine transport, ER membrane-cytoplasm (reversible), no gene assigned.
- phosphatidyl-L-serine [endoplasmic reticulum membrane] => phosphatidyl-L-serine [cytoplasm]. phosphatidyl-L-serine transport, ER membrane-cytoplasm, no gene assigned.
- phosphatidyl-L-serine [cytoplasm] => phosphatidyl-L-serine [endoplasmic reticulum membrane]. phosphatidyl-L-serine transport, ER membrane-cytoplasm (reversible), no gene assigned.
- phosphatidylcholine [endoplasmic reticulum membrane] => phosphatidylcholine [cytoplasm]. phosphatidylcholine transport, ER membrane-cytoplasm, no gene assigned.
- phosphatidylcholine [cytoplasm] => phosphatidylcholine [endoplasmic reticulum membrane]. phosphatidylcholine transport, ER membrane-cytoplasm (reversible), no gene assigned.
- phosphatidylethanolamine [endoplasmic reticulum membrane] => phosphatidylethanolamine [cytoplasm]. phosphatidylethanolamine transport, ER membrane-cytoplasm, no gene assigned.
- phosphatidylethanolamine [cytoplasm] => phosphatidylethanolamine [endoplasmic reticulum membrane]. phosphatidylethanolamine transport, ER membrane-cytoplasm (reversible), no gene assigned.
- triglyceride [endoplasmic reticulum membrane] => triglyceride [cytoplasm]. triglyceride transport, ER membrane-cytoplasm, no gene assigned.
- triglyceride [cytoplasm] => triglyceride [endoplasmic reticulum membrane]. triglyceride transport, ER membrane-cytoplasm (reversible), no gene assigned.
- linoleoyl-CoA [cytoplasm] => linoleoyl-CoA [endoplasmic reticulum membrane]. linoleoyl-CoA transport, cytoplasm-ER membrane, no gene assigned.
- linoleoyl-CoA [endoplasmic reticulum membrane] => linoleoyl-CoA [cytoplasm]. linoleoyl-CoA transport, cytoplasm-ER membrane (reversible), no gene assigned.